One subsystem of lane122s000601_bin.3.s (franciscozorrilla/soil_auxo), a genome-scale metabolic model of an organism or community that the file does not name: 185 reactions and 5 genes (part 1 of 2).
The model file names no subsystems; reactions are grouped by the subsystem or pathway that their identifiers have in BiGG, VMH, KEGG or MetaCyc, so a group may be only a fragment of its pathway.

1. (R)-Propane-1,2-diol transport via diffusion (extracellular to periplasm)
   (R)-Propane-1,2-diol [extracellular space] <-> (R)-Propane-1,2-diol [periplasm]
   Genes: NODE_2_length_952216_cov_8_265472_324
   MetaNetX MNXR94683

2. (S)-Propane-1,2-diol transport via diffusion (extracellular to periplasm)
   (S)-Propane-1,2-diol [extracellular space] <-> (S)-Propane-1,2-diol [periplasm]
   Genes: NODE_2_length_952216_cov_8_265472_324
   MetaNetX MNXR94684

3. 3AMP transport via diffusion (extracellular to periplasm)
   3 AMP [extracellular space] <-> 3 AMP [periplasm]
   Genes: NODE_2_length_952216_cov_8_265472_324
   MetaNetX MNXR94857

4. 3CMP transport via diffusion (extracellular to periplasm)
   3 CMP [extracellular space] <-> 3 CMP [periplasm]
   Genes: NODE_2_length_952216_cov_8_265472_324
   MetaNetX MNXR94861

5. 3GMP transport via diffusion (extracellular to periplasm)
   Guanosine 3 phosphate [extracellular space] <-> Guanosine 3 phosphate [periplasm]
   Genes: NODE_2_length_952216_cov_8_265472_324
   MetaNetX MNXR94868

6. LalaDgluMdap (tripeptide) transport via diffusion (extracellular to periplasm)
   L-alanine-D-glutamate-meso-2,6-diaminoheptanedioate [extracellular space] <-> L-alanine-D-glutamate-meso-2,6-diaminoheptanedioate [periplasm]
   Genes: NODE_2_length_952216_cov_8_265472_324
   MetaNetX MNXR94971

7. 3UMP transport via diffusion (extracellular to periplasm)
   3 UMP [extracellular space] <-> 3 UMP [periplasm]
   Genes: NODE_2_length_952216_cov_8_265472_324
   MetaNetX MNXR94983

8. LalaDgluMdapDala (pentapeptide) transport via diffusion (extracellular to periplasm)
   L-alanine-D-glutamate-meso-2,6-diaminoheptanedioate-D-alanine [extracellular space] <-> L-alanine-D-glutamate-meso-2,6-diaminoheptanedioate-D-alanine [periplasm]
   Genes: NODE_2_length_952216_cov_8_265472_324
   MetaNetX MNXR95051

9. 4-aminobutyrate transport via diffusion (extracellular to periplasm)
   4-Aminobutanoate [extracellular space] <-> 4-Aminobutanoate [periplasm]
   Genes: NODE_2_length_952216_cov_8_265472_324
   Rhea 35035, 35036; MetaNetX MNXR94993

10. Acetoacetate transport via diffusion (extracellular to periplasm)
   Acetoacetate [extracellular space] <-> Acetoacetate [periplasm]
   Genes: NODE_2_length_952216_cov_8_265472_324
   Rhea 29751, 29752; MetaNetX MNXR95208

11. Acetaldehyde transport via diffusion (extracellular to periplasm)
   Acetaldehyde [extracellular space] <-> Acetaldehyde [periplasm]
   Genes: NODE_2_length_952216_cov_8_265472_324
   MetaNetX MNXR95212

12. N-acetyl-D-galactosamine 1-phosphate transport via diffusion (extracellular to periplasm)
   N-Acetyl-D-galactosamine 1-phosphate [extracellular space] <-> N-Acetyl-D-galactosamine 1-phosphate [periplasm]
   Genes: NODE_2_length_952216_cov_8_265472_324
   MetaNetX MNXR95234

13. N-acetyl-D-glucosamine 1-phosphate transport via diffusion (extracellular to periplasm)
   N-Acetyl-D-glucosamine 1-phosphate [extracellular space] <-> N-Acetyl-D-glucosamine 1-phosphate [periplasm]
   Genes: NODE_2_length_952216_cov_8_265472_324
   MetaNetX MNXR95246

14. N-Acetyl-D-glucosamine transport via diffusion (extracellular to periplasm)
   N-Acetyl-D-glucosamine [extracellular space] <-> N-Acetyl-D-glucosamine [periplasm]
   Genes: NODE_2_length_952216_cov_8_265472_324
   MetaNetX MNXR95252

15. N-acetyl-D-mannosamine transport via diffusion (extracellular to periplasm)
   N-Acetyl-D-mannosamine [extracellular space] <-> N-Acetyl-D-mannosamine [periplasm]
   Genes: NODE_2_length_952216_cov_8_265472_324
   MetaNetX MNXR95277

16. N-acetylmuramate transport via diffusion (extracellular to periplasm)
   N-Acetylmuramate [extracellular space] -> N-Acetylmuramate [periplasm]
   Genes: NODE_2_length_952216_cov_8_265472_324
   MetaNetX MNXR95279

17. O-Acetyl-L-serine transport via diffusion (extracellular to periplasm)
   O-Acetyl-L-serine [extracellular space] <-> O-Acetyl-L-serine [periplasm]
   Genes: NODE_2_length_952216_cov_8_265472_324
   Rhea 29659, 29660; MetaNetX MNXR95416

18. Acetate transport via diffusion (extracellular to periplasm)
   Acetate [extracellular space] <-> Acetate [periplasm]
   Genes: NODE_2_length_952216_cov_8_265472_324 or NODE_2_length_952216_cov_8_265472_534 or NODE_7_length_255842_cov_8_612687_188
   Rhea 27814, 27815; MetaNetX MNXR95431

19. Adenine transport via diffusion (extracellular to periplasm)
   Adenine [extracellular space] <-> Adenine [periplasm]
   Genes: NODE_2_length_952216_cov_8_265472_324
   MetaNetX MNXR95445

20. Agmatine transport via diffusion (extracellular to periplasm)
   Agmatine [extracellular space] <-> Agmatine [periplasm]
   Genes: NODE_2_length_952216_cov_8_265472_324
   MetaNetX MNXR95556

21. D-alanyl-D-alanine (DalaDala) transport via diffusion (extracellular to periplasm)
   D-Alanyl-D-alanine [extracellular space] <-> D-Alanyl-D-alanine [periplasm]
   Genes: NODE_2_length_952216_cov_8_265472_324
   MetaNetX MNXR95679

22. L-alanine transport via diffusion (extracellular to periplasm)
   L-Alanine [extracellular space] <-> L-Alanine [periplasm]
   Genes: NODE_2_length_952216_cov_8_265472_324
   MetaNetX MNXR95706

23. GlcNAc-anhMurNAc transport via diffusion (extracellular to periplasm)
   N-Acetyl-D-glucosamine(anhydrous)N-Acetylmuramic acid [extracellular space] <-> N-Acetyl-D-glucosamine(anhydrous)N-Acetylmuramic acid [periplasm]
   Genes: NODE_2_length_952216_cov_8_265472_324
   MetaNetX MNXR95839

24. L-arabinose transport via diffusion (extracellular to periplasm)
   L-Arabinose [extracellular space] <-> L-Arabinose [periplasm]
   Genes: NODE_2_length_952216_cov_8_265472_324
   MetaNetX MNXR95913

25. L-arginine transport via diffusion (extracellular to periplasm)
   L-Arginine [extracellular space] <-> L-Arginine [periplasm]
   Genes: NODE_2_length_952216_cov_8_265472_324
   Rhea 32143, 32144; MetaNetX MNXR95951

26. L-ascorbate transport via diffusion (extracellular to periplasm)
   L-Ascorbate [extracellular space] <-> L-Ascorbate [periplasm]
   Genes: NODE_2_length_952216_cov_8_265472_324
   MetaNetX MNXR138070

27. L-asparagine transport via diffusion (extracellular to periplasm)
   L-Asparagine [extracellular space] <-> L-Asparagine [periplasm]
   Genes: NODE_2_length_952216_cov_8_265472_324
   MetaNetX MNXR96069

28. Arsenite transport via diffusion (extracellular to periplasm)
   Arsenite [extracellular space] <-> Arsenite [periplasm]
   Genes: NODE_2_length_952216_cov_8_265472_324
   MetaNetX MNXR96073

29. L-aspartate transport via diffusion (extracellular to periplasm)
   L-Aspartate [extracellular space] <-> L-Aspartate [periplasm]
   Genes: NODE_2_length_952216_cov_8_265472_324
   MetaNetX MNXR96107

30. Butyrate transport via diffusion (extracellular to periplasm)
   Butyrate (n-C4:0) [extracellular space] <-> Butyrate (n-C4:0) [periplasm]
   Genes: NODE_2_length_952216_cov_8_265472_324 or NODE_2_length_952216_cov_8_265472_534 or NODE_7_length_255842_cov_8_612687_188
   MetaNetX MNXR96352

31. Calcium (Ca+2) transport via diffusion (extracellular to periplasm), EC 3.6.3.8
   Calcium [extracellular space] <-> Calcium [periplasm]
   Genes: NODE_2_length_952216_cov_8_265472_324 or NODE_2_length_952216_cov_8_265472_534 or NODE_7_length_255842_cov_8_612687_188
   Rhea 29671, 29672; MetaNetX MNXR96436

32. Cadmium (Cd+2) transport via diffusion (extracellular to periplasm)
   Cadmium [extracellular space] <-> Cadmium [periplasm]
   Genes: NODE_2_length_952216_cov_8_265472_324 or NODE_2_length_952216_cov_8_265472_534 or NODE_7_length_255842_cov_8_612687_188
   Rhea 28707, 28708; MetaNetX MNXR96499

33. L-Cysteinylglycine transport via diffusion (extracellular to periplasm)
   Cys Gly [extracellular space] <-> Cys Gly [periplasm]
   Genes: NODE_2_length_952216_cov_8_265472_324
   MetaNetX MNXR96658

34. Choline transport via diffusion (extracellular to periplasm)
   Choline [extracellular space] <-> Choline [periplasm]
   Genes: NODE_2_length_952216_cov_8_265472_324
   Rhea 32751, 32752; MetaNetX MNXR96693

35. Chitobiose transport via diffusion (extracellular to periplasm)
   N,N'-diacetylchitobiose [extracellular space] <-> N,N'-diacetylchitobiose [periplasm]
   MetaNetX MNXR138171

36. Citrate transport via diffusion (extracellular to periplasm)
   Citrate [extracellular space] <-> Citrate [periplasm]
   Genes: NODE_2_length_952216_cov_8_265472_324
   Rhea 33183, 33184; MetaNetX MNXR96756

37. Chloride (Cl-1) transport via diffusion (extracellular to periplasm)
   Chloride [extracellular space] <-> Chloride [periplasm]
   Genes: NODE_2_length_952216_cov_8_265472_324 or NODE_2_length_952216_cov_8_265472_534 or NODE_7_length_255842_cov_8_612687_188
   Rhea 29823, 29824; MetaNetX MNXR96797

38. Chloramphenicol transport via diffusion (extracellular to periplasm)
   Chloramphenicol [extracellular space] <-> Chloramphenicol [periplasm]
   Rhea 35287, 35288; MetaNetX MNXR96808

39. CO2 transport via diffusion (extracellular to periplasm)
   CO2 [extracellular space] <-> CO2 [periplasm]
   Genes: NODE_2_length_952216_cov_8_265472_324 or NODE_2_length_952216_cov_8_265472_534 or NODE_7_length_255842_cov_8_612687_188 (can also be spontaneous)
   MetaNetX MNXR96810

40. Cobalt (Co+2) transport via diffusion (extracellular to periplasm)
   Co2+ [extracellular space] <-> Co2+ [periplasm]
   Genes: NODE_2_length_952216_cov_8_265472_324 or NODE_2_length_952216_cov_8_265472_534 or NODE_7_length_255842_cov_8_612687_188
   Rhea 28578, 28579; MetaNetX MNXR96821

41. L-carnitine transport via diffusion (extracellular to periplasm)
   L-Carnitine [extracellular space] <-> L-Carnitine [periplasm]
   Genes: NODE_2_length_952216_cov_8_265472_324
   Rhea 34959, 34960; MetaNetX MNXR96906

42. Cytosine transport via diffusion (extracellular to periplasm)
   Cytosine [extracellular space] <-> Cytosine [periplasm]
   Genes: NODE_2_length_952216_cov_8_265472_324
   MetaNetX MNXR96928

43. Copper (Cu+2) transport via diffusion (extracellular to periplasm)
   Copper [extracellular space] <-> Copper [periplasm]
   Genes: NODE_2_length_952216_cov_8_265472_324 or NODE_2_length_952216_cov_8_265472_534 or NODE_7_length_255842_cov_8_612687_188
   Rhea 28703, 28704; MetaNetX MNXR96951

44. Copper (Cu+1) transport via diffusion (extracellular to periplasm)
   Cu+ [extracellular space] <-> Cu+ [periplasm]
   Genes: NODE_2_length_952216_cov_8_265472_324 or NODE_2_length_952216_cov_8_265472_534 or NODE_7_length_255842_cov_8_612687_188
   MetaNetX MNXR96954

45. Cyanide transport via diffusion (extracellular to periplasm)
   Hydrogen cyanide [extracellular space] <-> Hydrogen cyanide [periplasm]
   Genes: NODE_2_length_952216_cov_8_265472_324
   MetaNetX MNXR96957

46. Cyanate transport via diffusion (extracellular to periplasm)
   Cyanate [extracellular space] <-> Cyanate [periplasm]
   Genes: NODE_2_length_952216_cov_8_265472_324
   MetaNetX MNXR96963

47. D-cysteine transport via diffusion (extracellular to periplasm)
   D-Cysteine [extracellular space] <-> D-Cysteine [periplasm]
   Genes: NODE_2_length_952216_cov_8_265472_324
   MetaNetX MNXR96997

48. L-cysteine transport via diffusion (extracellular to periplasm)
   L-Cysteine [extracellular space] <-> L-Cysteine [periplasm]
   Genes: NODE_2_length_952216_cov_8_265472_324
   Rhea 29655, 29656; MetaNetX MNXR97029

49. Cytidine transport via diffusion (extracellular to periplasm)
   Cytidine [extracellular space] <-> Cytidine [periplasm]
   Genes: NODE_2_length_952216_cov_8_265472_324
   MetaNetX MNXR97043

50. D-Alanine transport via diffusion (extracellular to periplasm)
   D-Alanine [extracellular space] <-> D-Alanine [periplasm]
   Genes: NODE_2_length_952216_cov_8_265472_324
   MetaNetX MNXR95702

51. 1,5-Diaminopentane transport via diffusion (extracellular to periplasm)
   1,5-Diaminopentane [extracellular space] <-> 1,5-Diaminopentane [periplasm]
   Genes: NODE_2_length_952216_cov_8_265472_324
   MetaNetX MNXR97147

52. Decanoate transport via diffusion (extracellular to periplasm)
   Decanoate (n-C10:0) [extracellular space] <-> Decanoate (n-C10:0) [periplasm]
   Genes: NODE_2_length_952216_cov_8_265472_324
   MetaNetX MNXR97181

53. Deoxyguanosine transport via diffusion (extracellular to periplasm)
   Deoxyguanosine [extracellular space] <-> Deoxyguanosine [periplasm]
   Genes: NODE_2_length_952216_cov_8_265472_324
   MetaNetX MNXR97324

54. Dihydroxyacetone transport via diffusion (extracellular to periplasm)
   Dihydroxyacetone [extracellular space] <-> Dihydroxyacetone [periplasm]
   Genes: NODE_2_length_952216_cov_8_265472_324
   MetaNetX MNXR97367

55. Deoxyinosine transport via diffusion (extracellular to periplasm)
   Deoxyinosine [extracellular space] <-> Deoxyinosine [periplasm]
   Genes: NODE_2_length_952216_cov_8_265472_324
   MetaNetX MNXR97466

56. Dimethyl sulfoxide transport via diffusion (extracellular to periplasm)
   Dimethyl sulfoxide [extracellular space] <-> Dimethyl sulfoxide [periplasm]
   Genes: NODE_2_length_952216_cov_8_265472_324
   Rhea 29699, 29700; MetaNetX MNXR97533

57. Dimethyl sulfide transport via diffusion (extracellular to periplasm)
   Dimethyl sulfide [extracellular space] <-> Dimethyl sulfide [periplasm]
   Genes: NODE_2_length_952216_cov_8_265472_324
   MetaNetX MNXR97534

58. Dopamine transport via diffusion (extracellular to periplasm)
   Dopamine [extracellular space] <-> Dopamine [periplasm]
   Genes: NODE_2_length_952216_cov_8_265472_324
   MetaNetX MNXR97758

59. Doxorubicin transport via diffusion (extracellular to periplasm)
   Doxorubicin [extracellular space] <-> Doxorubicin [periplasm]
   Rhea 35079, 35080; MetaNetX MNXR97760

60. D-xylonate transport via diffusion (extracellular)
   D-Xylonate [extracellular space] <-> D-Xylonate [periplasm]

61. Ethanolamine transport via diffusion (extracellular)
   Ethanolamine [extracellular space] <-> Ethanolamine [periplasm]
   Genes: NODE_2_length_952216_cov_8_265472_324
   Rhea 32747, 32748; MetaNetX MNXR97974

62. Ethanol transport via diffusion (extracellular to periplasm)
   Ethanol [extracellular space] <-> Ethanol [periplasm]
   Genes: NODE_2_length_952216_cov_8_265472_324 or NODE_2_length_952216_cov_8_265472_534 or NODE_7_length_255842_cov_8_612687_188
   Rhea 35267, 35268; MetaNetX MNXR97980

63. Formaldehyde transport via diffusion (extracellular to periplasm)
   Formaldehyde [extracellular space] <-> Formaldehyde [periplasm]
   Genes: NODE_2_length_952216_cov_8_265472_324
   MetaNetX MNXR99238

64. Iron (II) transport via diffusion (extracellular to periplasm)
   Fe2+ [extracellular space] <-> Fe2+ [periplasm]
   Genes: NODE_2_length_952216_cov_8_265472_324 or NODE_2_length_952216_cov_8_265472_534 or NODE_7_length_255842_cov_8_612687_188
   Rhea 28486, 28487; MetaNetX MNXR99505

65. Iron (III) transport via diffusion (extracellular to periplasm)
   Iron (Fe3+) [extracellular space] <-> Iron (Fe3+) [periplasm]
   Genes: NODE_2_length_952216_cov_8_265472_324 or NODE_2_length_952216_cov_8_265472_534 or NODE_7_length_255842_cov_8_612687_188
   Rhea 34971, 34972; MetaNetX MNXR99522

66. Formate transport via diffusion (extracellular to periplasm)
   Formate [extracellular space] <-> Formate [periplasm]
   Genes: NODE_2_length_952216_cov_8_265472_324 or NODE_2_length_952216_cov_8_265472_534 or NODE_7_length_255842_cov_8_612687_188
   Rhea 29679, 29680; MetaNetX MNXR99620

67. D-fructose transport via diffusion (extracellular to periplasm)
   D-Fructose [extracellular space] <-> D-Fructose [periplasm]
   Genes: NODE_2_length_952216_cov_8_265472_324
   MetaNetX MNXR99663

68. L-fucose transport via diffusion (extracellular to periplasm)
   L-Fucose [extracellular space] <-> L-Fucose [periplasm]
   Genes: NODE_2_length_952216_cov_8_265472_324
   MetaNetX MNXR99704

69. Fumarate transport via diffusion (extracellular to periplasm)
   Fumarate [extracellular space] <-> Fumarate [periplasm]
   Genes: NODE_2_length_952216_cov_8_265472_324
   MetaNetX MNXR99715

70. Fusidic acid transport via diffusion (extracellular to periplasm)
   Fusidic acid [extracellular space] <-> Fusidic acid [periplasm]
   Rhea 35103, 35104; MetaNetX MNXR99717

71. D-glucose 1-phosphate transport via diffusion
   D-Glucose 1-phosphate [extracellular space] <-> D-Glucose 1-phosphate [periplasm]
   Genes: NODE_2_length_952216_cov_8_265472_324
   MetaNetX MNXR99849

72. Glycero-3-phosphocholine transport via diffusion (extracellular to periplasm)
   Sn-Glycero-3-phosphocholine [extracellular space] <-> Sn-Glycero-3-phosphocholine [periplasm]
   Genes: NODE_2_length_952216_cov_8_265472_324
   Rhea 32911, 32912; MetaNetX MNXR99874

73. Glycero-3-phosphoethanolamine transport via diffusion (extracellular to periplasm)
   Sn-Glycero-3-phosphoethanolamine [extracellular space] <-> Sn-Glycero-3-phosphoethanolamine [periplasm]
   Genes: NODE_2_length_952216_cov_8_265472_324
   MetaNetX MNXR99884

74. Glycerophoglycerol transport via diffusion (extracellular to periplasm)
   Glycerophosphoglycerol [extracellular space] <-> Glycerophosphoglycerol [periplasm]
   Genes: NODE_2_length_952216_cov_8_265472_324
   MetaNetX MNXR99886

75. Glycero-3-phospho-1-inositol transport via diffusion (extracellular to periplasm)
   Sn-Glycero-3-phospho-1-inositol [extracellular space] <-> Sn-Glycero-3-phospho-1-inositol [periplasm]
   Genes: NODE_2_length_952216_cov_8_265472_324
   Rhea 32915, 32916; MetaNetX MNXR99888

76. Glycerophosphserine transport via diffusion (extracellular to periplasm)
   Glycerophosphoserine [extracellular space] <-> Glycerophosphoserine [periplasm]
   Genes: NODE_2_length_952216_cov_8_265472_324
   MetaNetX MNXR99893

77. D-galactose 1-phosphate transport via diffusion (extracellular to periplasm)
   Alpha-D-Galactose 1-phosphate [extracellular space] <-> Alpha-D-Galactose 1-phosphate [periplasm]
   Genes: NODE_2_length_952216_cov_8_265472_324
   MetaNetX MNXR99923

78. Beta D-galactose transport via diffusion (extracellular to periplasm)
   Beta D-Galactose [extracellular space] <-> Beta D-Galactose [periplasm]
   Genes: NODE_2_length_952216_cov_8_265472_324
   MetaNetX MNXR99953

79. Galactitol transport via diffusion (extracellular to periplasm)
   Galactitol [extracellular space] <-> Galactitol [periplasm]
   Genes: NODE_2_length_952216_cov_8_265472_324
   Rhea 33143, 33144; MetaNetX MNXR100019

80. D-galacturonate transport via diffusion (extracellular to periplasm)
   D-Galacturonate [extracellular space] <-> D-Galacturonate [periplasm]
   Genes: NODE_2_length_952216_cov_8_265472_324 or NODE_2_length_952216_cov_8_265472_534 or NODE_7_length_255842_cov_8_612687_188
   MetaNetX MNXR100021

81. D-galactose transport via diffusion (extracellular to periplasm)
   D-Galactose [extracellular space] <-> D-Galactose [periplasm]
   Genes: NODE_2_length_952216_cov_8_265472_324
   Rhea 34915, 34916; MetaNetX MNXR100025

82. D-glucosamine transport via diffusion (extracellular to periplasm)
   D-Glucosamine [extracellular space] <-> D-Glucosamine [periplasm]
   Genes: NODE_2_length_952216_cov_8_265472_324
   MetaNetX MNXR100035

83. D-gluconate transport via diffusion (extracellular to periplasm)
   D-Gluconate [extracellular space] <-> D-Gluconate [periplasm]
   Genes: NODE_2_length_952216_cov_8_265472_324
   MetaNetX MNXR100210

84. D-glucuronate 1-phosphate transport via diffusion (extracellular to periplasm)
   D-Glucuronate 1-phosphate [extracellular space] <-> D-Glucuronate 1-phosphate [periplasm]
   Genes: NODE_2_length_952216_cov_8_265472_324
   MetaNetX MNXR100231

85. D-glucuronat transport via diffusion (extracellular to periplasm)
   D-Glucuronate [extracellular space] <-> D-Glucuronate [periplasm]
   Genes: NODE_2_length_952216_cov_8_265472_324 or NODE_2_length_952216_cov_8_265472_534 or NODE_7_length_255842_cov_8_612687_188
   MetaNetX MNXR100235

86. L-glutamine transport via diffusion (extracellular to periplasm)
   L-Glutamine [extracellular space] <-> L-Glutamine [periplasm]
   Genes: NODE_2_length_952216_cov_8_265472_324
   MetaNetX MNXR100259

87. L-glutamate transport via diffusion (extracellular to periplasm)
   L-Glutamate [extracellular space] <-> L-Glutamate [periplasm]
   Genes: NODE_2_length_952216_cov_8_265472_324
   MetaNetX MNXR100301

88. Glyceraldehyde transport via diffusion (extracellular to periplasm)
   D-Glyceraldehyde [extracellular space] <-> D-Glyceraldehyde [periplasm]
   Genes: NODE_2_length_952216_cov_8_265472_324
   MetaNetX MNXR100311

89. Glycine betaine transport via diffusion (extracellular to periplasm)
   Glycine betaine [extracellular space] <-> Glycine betaine [periplasm]
   Genes: NODE_2_length_952216_cov_8_265472_324
   Rhea 28943, 28944; MetaNetX MNXR100317

90. Glycerol-2-phosphate transport via diffusion (extracellular to periplasm)
   Glycerol 2-phosphate [extracellular space] <-> Glycerol 2-phosphate [periplasm]
   Genes: NODE_2_length_952216_cov_8_265472_324
   MetaNetX MNXR100319

91. Glycerol-3-phosphate transport via diffusion (extracellular to periplasm)
   Glycerol 3-phosphate [extracellular space] <-> Glycerol 3-phosphate [periplasm]
   Genes: NODE_2_length_952216_cov_8_265472_324
   Rhea 34967, 34968; MetaNetX MNXR100308

92. Glycolate transport via diffusion (extracellular to periplasm)
   Glycolate [extracellular space] <-> Glycolate [periplasm]
   Genes: NODE_2_length_952216_cov_8_265472_324
   Rhea 29447, 29448; MetaNetX MNXR100333

93. Glycerol transport via diffusion (extracellular to periplasm)
   Glycerol [extracellular space] <-> Glycerol [periplasm]
   Genes: NODE_2_length_952216_cov_8_265472_324 or NODE_2_length_952216_cov_8_265472_534 or NODE_7_length_255842_cov_8_612687_188
   Rhea 29675, 29676; MetaNetX MNXR100343

Subsystem: Transport, Outer Membrane Porin